One subsystem of AGORA2 Escherichia coli KTE171, a genome-scale metabolic model of Escherichia coli KTE171, version 2.01: 4 reactions and 6 genes.

reaction | equation | compartment | EC | gene rule | PMID
Diphosphomevalonate Decarboxylase, Cytosol | (R)-5-Diphosphomevalonate + ATP → ADP + Carbon dioxide + Isopentenyl diphosphate + hydrogenphosphate | cytosol | - | WP_000137657.1 | -
Isopentenyl-Diphosphate D-Isomerase | Isopentenyl diphosphate ⇌ Dimethylallyl diphosphate | cytosol | 5.3.3.2 | WP_001192820.1 or A31Q_RS05275 | -
(2E,6E)-farnesyl-diphosphate diphosphate-lyase(alpha-farnesene-forming) | Farnesyl diphosphate ⇌ alpha-Farnesene + Diphosphate | cytosol | - | A31Q_RS07825 or WP_001311010.1 | -
Mevalonate Kinase (ATP) Cytosol | ATP + (R)-mevalonate → (R)-5-phosphonatomevalonate(3-) + ADP + proton | cytosol | - | WP_001219309.1 | -

Genes: WP_000137657.1, A31Q_RS07825, WP_001311010.1, WP_001192820.1, A31Q_RS05275, WP_001219309.1

Subsystem: Squalene and cholesterol synthesis